Cyanoamino acid metabolism in an organism or community that the file does not name
Subsystem of iCEL1314 (WalhoutLab/eFPA), a genome-scale metabolic model of an organism or community that the file does not name. It holds 7 reactions and 10 genes.

reaction | equation | compartment | EC | gene rule | PMID
RC01410 | Acetaldehyde + Ammonium + Hydrogen cyanide <=> H2O + alpha-Aminopropiononitrile | cytosol | - | unknown gene | -
RC03542 | 2 H2O + alpha-Aminopropiononitrile <=> Ammonium + L-Alanine | cytosol | 3.5.5.1 | nit-1 | -
RM03524 | L-Cysteine + Hydrogen cyanide <=> H+ + Hydrogen sulfide + Beta cyanoalanine | mitochondrion | 4.4.1.9 | cysl-2 | -
TCM5007 | Beta cyanoalanine [mitochondrion] <=> Beta cyanoalanine [cytosol] | several | - | ND | -
RC03970 | H+ + L-Glutamate + Beta cyanoalanine <=> H2O + gamma-Glutamyl-beta-cyanoalanine | cytosol | 2.3.2.2 | C53D5.5 or H14N18.4 or T03D8.6 or T19H12.6 or Y7A9A.1 or Y97E10AR.2 | -
DMN0009 | gamma-Glutamyl-beta-cyanoalanine => | cytosol | - | NA | -
TCE5007 | Beta cyanoalanine [extracellular space] <=> Beta cyanoalanine [cytosol] | several | - | ND | -